Nucleotide interconversion in Enterococcus faecalis TX0309A
Subsystem of AGORA2 Enterococcus faecalis TX0309A, a genome-scale metabolic model of Enterococcus faecalis TX0309A, version 2.01. It holds 76 reactions and 56 genes.

1. 2,3-Cyclic UMP 3-nucleotidohydrolase (23PDE2), EC 3.1.4.16
   2,3-cyclic UMP(1-) + H2O -> 3-UMP(2-) + H+  (cytosol)
   Genes: HMPREF9506_RS14145 or HMPREF9506_RS08900 or WP_002399838.1
   MetaNetX MNXR34

2. 2,3-Cyclic CMP 3-nucleotidohydrolase (23PDE4), EC 3.1.4.16
   2,3-Cyclic CMP + H2O -> 3-cmp + H+  (cytosol)
   Genes: WP_002399838.1 or HMPREF9506_RS14145 or HMPREF9506_RS08900
   MetaNetX MNXR35

3. 2,3-Cyclic AMP 3-nucleotidohydrolase (23PDE7), EC 3.1.4.16
   2,3-Cyclic AMP + H2O -> 3-AMP(2-) + H+  (cytosol)
   Genes: HMPREF9506_RS14145 or HMPREF9506_RS08900 or WP_002399838.1
   MetaNetX MNXR36

4. 2,3-Cyclic GMP 3-nucleotidohydrolase (23PDE9), EC 3.1.4.16
   2,3-Cyclic GMP + H2O -> 3-GMP + H+  (cytosol)
   Genes: HMPREF9506_RS08900 or HMPREF9506_RS14145 or WP_002399838.1
   MetaNetX MNXR37

5. Adenylate Kinase (ADK1), EC 2.7.4.3
   AMP + ATP <-> 2 ADP  (cytosol)
   Genes: 749503.3.855_17.peg
   Rhea 12976; KEGG R00127; MetaNetX MNXR95450

6. Adentylate Kinase (GTP) (ADK3), EC 2.7.4.10, 2.7.4.4
   AMP + GTP <-> ADP + GDP  (cytosol)
   Genes: 749503.3.855_17.peg
   MetaNetX MNXR95452

7. Adenylate Cyclase (ADNCYC), EC 4.6.1.1
   ATP -> 3,5-cyclic AMP(1-) + Diphosphate  (cytosol)
   Genes: HMPREF9506_RS16480 or HMPREF9506_RS16480
   Rhea 15392; KEGG R00089; MetaNetX MNXR95444

8. ADPribose Diphosphatase (ADPRDP), EC 3.6.1.13
   ADPribose + H2O -> AMP + 2 H+ + alpha-D-Ribose 5-phosphate  (cytosol)
   Genes: HMPREF9506_RS16875 or WP_002356449.1
   MetaNetX MNXR95480

9. 3, 5-Bisphosphate Nucleotidase (BPNT), EC 3.1.3.7, 3.1.3.97
   H2O + adenosine 3,5-bismonophosphate(4-) -> AMP + phosphate  (cytosol)
   Rhea 10043; KEGG R00188; MetaNetX MNXR96321

10. ATPcytidine 5-Phosphotransferase (CYTDK1), EC 2.7.1.213, 2.7.1.48
   ATP + Cytidine -> ADP + CMP + H+  (cytosol)
   Genes: HMPREF9506_RS12020 or WP_002355702.1
   Rhea 24677; KEGG R00513; MetaNetX MNXR97041

11. cytidine kinase (GTP) (CYTDK2), EC 2.7.1.213, 2.7.1.48
   Cytidine + GTP -> CMP + GDP + H+  (cytosol)
   Genes: HMPREF9506_RS12020 or WP_002355702.1
   Rhea 28165; KEGG R00517; MetaNetX MNXR97042

12. Cytidylate Kinase (CMP) (CYTK1), EC 2.7.4.14, 2.7.4.25
   ATP + CMP <-> ADP + CDP  (cytosol)
   Genes: WP_002357612.1 or HMPREF9506_RS16155
   Rhea 11603; KEGG R00512; MetaNetX MNXR97047

13. adenylate kinase (CTP) (ADK5)
   AMP + CTP <-> ADP + CDP  (cytosol)
   Genes: 749503.3.855_17.peg

14. Nucleoside-Diphosphate Kinase (ATP:CDP) (NDPK3), EC 2.7.4.6
   ATP + CDP <-> ADP + CTP  (cytosol)
   Genes: HMPREF9506_RS10820 or WP_002381321.1
   Rhea 25240; KEGG R00570; MetaNetX MNXR101936

15. ribonucleoside-triphosphate reductase (CTP) (RNTR3), EC 1.17.4.2
   CTP + Reduced thioredoxin -> dCTP + H2O + Oxidized thioredoxin  (cytosol)
   Genes: HMPREF9506_RS17125
   KEGG R02022; MetaNetX MNXR104076

16. adenylate kinase (dCTP) (ADK8)
   AMP + dCTP <-> ADP + dCDP  (cytosol)
   Genes: 749503.3.855_17.peg

17. Cytidylate Kinase (dCMP) (CYTK2), EC 2.7.4.13, 2.7.4.14, 2.7.4.25
   ATP + dCMP <-> ADP + dCDP  (cytosol)
   Genes: HMPREF9506_RS16155 or WP_002357612.1
   Rhea 25097; KEGG R01665; MetaNetX MNXR97053

18. Nucleoside-Diphosphate Kinase (ATP:dCDP) (NDPK7), EC 2.7.4.6
   ATP + dCDP <-> ADP + dCTP  (cytosol)
   Genes: HMPREF9506_RS10820 or WP_002381321.1
   Rhea 27681; KEGG R02326; MetaNetX MNXR101939

19. Ribonucleoside-Diphosphate Reductase (CDP) (RNDR3), EC 1.17.4.1
   CDP + Reduced thioredoxin -> dCDP + H2O + Oxidized thioredoxin  (cytosol)
   Genes: (HMPREF9506_RS16420 or HMPREF9506_RS07215) and HMPREF9506_RS07225 and HMPREF9506_RS07220
   KEGG R02024; MetaNetX MNXR104064

20. Deoxyuridine Kinase (ATP:Deoxyuridine) (DURIK1), EC 2.7.1.145, 2.7.1.21
   ATP + Deoxyuridine -> ADP + dUMP + H+  (cytosol)
   Genes: HMPREF9506_RS13865 or WP_002387135.1
   Rhea 28209; KEGG R02099; MetaNetX MNXR97817

21. Thymidylate Synthase (TMDS), EC 2.1.1.45
   dUMP + 5,10-Methylenetetrahydrofolate -> 7,8-Dihydrofolate + dTMP  (cytosol)
   Genes: 749503.3.2370_20.peg
   KEGG R02101; MetaNetX MNXR104889

22. DTMP Kinase (DTMPK), EC 2.7.4.12, 2.7.4.13, 2.7.4.9
   ATP + dTMP -> ADP + dTDP  (cytosol)
   Genes: HMPREF9506_RS17175 or WP_002356366.1
   Rhea 13520; KEGG R02094; MetaNetX MNXR97804

23. adenylate kinase (dTTP) (ADK10)
   AMP + dTTP <-> ADP + dTDP  (cytosol)
   Genes: 749503.3.855_17.peg

24. Nucleoside-Diphosphate Kinase (ATP:dTDP) (NDPK4), EC 2.7.4.6
   ATP + dTDP <-> ADP + dTTP  (cytosol)
   Genes: HMPREF9506_RS10820 or WP_002381321.1
   Rhea 27685; KEGG R02093; MetaNetX MNXR101937

25. ATP:dUMP Phosphotransferase (URIDK3), EC 3.2.1.18
   ATP + dUMP <-> ADP + dUDP  (cytosol)
   Genes: HMPREF9506_RS04000 or HMPREF9506_RS12505 or WP_002354915.1 or WP_002387147.1
   MetaNetX MNXR70065

26. adenylate kinase (dUTP) (ADK11)
   AMP + dUTP <-> ADP + dUDP  (cytosol)
   Genes: 749503.3.855_17.peg

27. Nucleoside-Diphosphate Kinase (ATP:dUDP) (NDPK6), EC 2.7.4.6
   ATP + dUDP <-> ADP + dUTP  (cytosol)
   Genes: HMPREF9506_RS10820 or WP_002381321.1
   Rhea 28585; KEGG R02331; MetaNetX MNXR101938

28. Deoxyuridine Phosphorylase (DURIPP), EC 2.4.2.1, 2.4.2.2, 2.4.2.3, 2.4.2.4
   Deoxyuridine + phosphate <-> 2-Deoxy-D-ribose 1-phosphate + uracil  (cytosol)
   Genes: (HMPREF9506_RS08335 or HMPREF9506_RS08340) or (WP_002356165.1 or HMPREF9506_RS08390) or (WP_002356180.1 or WP_002359338.1)
   Rhea 22827; KEGG R02484; MetaNetX MNXR97818

29. Inosine hydrolase (INSH), EC 3.2.2.8
   H2O + Inosine -> Hypoxanthine + D-ribose  (cytosol)
   Genes: WP_002379714.1 or HMPREF9506_RS09460
   MetaNetX MNXR69281

30. hypoxanthine dehydrogenase (HXAND), EC 1.17.1.4
   H2O + Hypoxanthine + NAD+ -> H+ + NADH + Xanthine  (cytosol)
   Genes: HMPREF9506_RS13795 or HMPREF9506_RS13795
   Rhea 24673; KEGG R01768; MetaNetX MNXR100747

31. Purine-Nucleoside Phosphorylase (Xanthosine) (PUNP7), EC 2.4.2.-, 2.4.2.1
   phosphate + xanthosine <-> alpha-D-Ribose 1-phosphate + Xanthine  (cytosol)
   Genes: (HMPREF9506_RS08335 or HMPREF9506_RS08340) or (WP_002356180.1 or WP_002359338.1)
   Rhea 27641; KEGG R02297; MetaNetX MNXR103349

32. Purine-Nucleoside Phosphorylase (Adenosine) (PUNP1), EC 2.4.2.1
   Adenosine + phosphate <-> Adenine + alpha-D-Ribose 1-phosphate  (cytosol)
   Genes: (HMPREF9506_RS08335 or HMPREF9506_RS08340) or (WP_002356180.1 or WP_002359338.1)
   Rhea 27645; KEGG R01561; MetaNetX MNXR103343

33. adenine deaminase (ADD), EC 3.5.4.2
   Adenine + H2O + H+ -> Hypoxanthine + Ammonium  (cytosol)
   Genes: HMPREF9506_RS18150 or WP_002386644.1
   Rhea 23691; KEGG R01244; MetaNetX MNXR95443

34. Nucleoside-Diphosphate Kinase (ATP:GDP) (NDPK1), EC 2.7.4.6
   ATP + GDP <-> ADP + GTP  (cytosol)
   Genes: HMPREF9506_RS10820 or WP_002381321.1
   Rhea 27689; KEGG R00330; MetaNetX MNXR96119

35. Nucleoside-Diphosphate Kinase (ATP:DIDP) (NDPK10), EC 2.7.4.6
   ATP + dIDP <-> ADP + dITP(4-)  (cytosol)
   Genes: WP_002381321.1
   Rhea 30942; KEGG R03530; MetaNetX MNXR101934

36. Nucleoside-Diphosphate Kinase (ATP:UDP) (NDPK2), EC 2.7.4.6
   ATP + UDP <-> ADP + UTP  (cytosol)
   Genes: 749503.3.1366_16.peg
   Rhea 25101; KEGG R00156; MetaNetX MNXR101935

37. CTP Synthase (NH3) (CTPS1), EC 6.3.4.2
   ATP + Ammonium + UTP -> ADP + CTP + 2 H+ + phosphate  (cytosol)
   Genes: HMPREF9506_RS05115
   Rhea 16600; KEGG R00571; MetaNetX MNXR96944

38. UTPcytidine 5-phosphotransferase (CYTDK4), EC 2.7.1.48
   Cytidine + UTP -> CMP + H+ + UDP  (cytosol)
   Genes: HMPREF9506_RS12020 or WP_002355702.1
   MetaNetX MNXR73672

39. ribonucleoside-triphosphate reductase (UTP) (RNTR4), EC 1.17.4.2
   Reduced thioredoxin + UTP -> dUTP + H2O + Oxidized thioredoxin  (cytosol)
   Genes: HMPREF9506_RS17125
   KEGG R02023; MetaNetX MNXR104079

40. Uridine triphosphate:AMP phosphotransferase (UTPATPT), EC 2.7.4.10
   AMP + UTP <-> ADP + UDP  (cytosol)
   Genes: 749503.3.855_17.peg
   MetaNetX MNXR73615

41. ATP:nucleoside-phosphate phosphotransferase (NPPH)
   ATP + Nucleoside phosphate <-> ADP + Nucleoside diphosphate  (cytosol)
   Genes: WP_002354915.1 or HMPREF9506_RS12505 or HMPREF9506_RS04000 or WP_002387147.1

42. 5-Nucleotidase (AMP) (NTD7), EC 3.1.3.5
   AMP + H2O -> Adenosine + phosphate  (cytosol)
   Genes: HMPREF9506_RS08900 or WP_002399507.1
   Rhea 29378; KEGG R00183; MetaNetX MNXR102037

43. Adenosine Kinase (ADNK1), EC 2.7.1.20, 2.7.1.74
   Adenosine + ATP -> ADP + AMP + H+  (cytosol)
   Genes: HMPREF9506_RS10060 or WP_002387006.1
   Rhea 20827; KEGG R00185; MetaNetX MNXR95456

44. Ribonucleoside-Diphosphate Reductase (ADP) (RNDR1), EC 1.17.4.1
   ADP + Reduced thioredoxin -> dADP + H2O + Oxidized thioredoxin  (cytosol)
   Genes: HMPREF9506_RS07220 and (HMPREF9506_RS07215 or HMPREF9506_RS16420) and HMPREF9506_RS07225
   KEGG R02017; MetaNetX MNXR104060

45. adenylate kinase (dATP) (ADK7)
   AMP + dATP <-> ADP + dADP  (cytosol)
   Genes: 749503.3.855_17.peg

46. guanylate kinase (GMPdATP) (GK2), EC 2.7.4.8
   dATP + GMP <-> dADP + GDP  (cytosol)
   Genes: WP_002354915.1 or HMPREF9506_RS04000 or HMPREF9506_RS12505 or WP_002387147.1
   MetaNetX MNXR69139

47. Nucleoside-Diphosphate Kinase (ATP:dADP) (NDPK8), EC 2.7.4.6
   ATP + dADP <-> ADP + dATP  (cytosol)
   Genes: HMPREF9506_RS10820 or WP_002381321.1
   Rhea 27677; KEGG R01137; MetaNetX MNXR101940

48. ATP:AMP Phosphotransferase Ec:2.7.4.11 (r0345)
   ATP + dAMP(2-) <-> ADP + dADP  (cytosol)
   Genes: HMPREF9506_RS08150 or WP_002356223.1
   MetaNetX MNXR68634

49. Ribonucleoside-Diphosphate Reductase (GDP) (RNDR2), EC 1.17.4.1
   GDP + Reduced thioredoxin -> dGDP + H2O + Oxidized thioredoxin  (cytosol)
   Genes: HMPREF9506_RS07220 and (HMPREF9506_RS07215 or HMPREF9506_RS16420) and HMPREF9506_RS07225
   KEGG R02019; MetaNetX MNXR104062

50. adenylate kinase (dGTP) (ADK9)
   AMP + dGTP <-> ADP + dGDP  (cytosol)
   Genes: 749503.3.855_17.peg

51. Deoxyguanylate Kinase (dGMP:ATP) (DGK1), EC 2.7.4.12, 2.7.4.13, 2.7.4.8
   ATP + dGMP <-> ADP + dGDP  (cytosol)
   Genes: (WP_002354915.1 or HMPREF9506_RS04000 or HMPREF9506_RS12505 or WP_002387147.1) or (HMPREF9506_RS12505 or HMPREF9506_RS04000 or WP_002354915.1 or WP_002387147.1)
   Rhea 12700; KEGG R02090; MetaNetX MNXR97320

52. Nucleoside-Diphosphate Kinase (ATP:dGDP) (NDPK5), EC 2.7.4.6
   ATP + dGDP <-> ADP + dGTP  (cytosol)
   Genes: HMPREF9506_RS10820 or WP_002381321.1
   Rhea 27693; KEGG R01857; MetaNetX MNXR96118

53. Nucleoside triphosphate tripolyhydrolase (NTPTP1), EC 3.1.5.1
   dGTP + H2O -> Deoxyguanosine + triphosphate(5-)  (cytosol)
   Genes: WP_002357101.1
   MetaNetX MNXR69563

54. ATP:Deoxyguanosine 5-Phosphotransferase (r0456), EC 2.7.1.113
   ATP + Deoxyguanosine -> ADP + dGMP + H+  (cytosol)
   Genes: ((WP_002355594.1 or HMPREF9506_RS11630) and HMPREF9506_RS11630) or HMPREF9506_RS11630
   MetaNetX MNXR1527

55. 5-Nucleotidase (dGMP) (NTD8), EC 3.1.3.5, 3.1.3.89
   dGMP + H2O -> Deoxyguanosine + phosphate  (cytosol)
   Genes: WP_002399507.1 or HMPREF9506_RS08900
   Rhea 29382; KEGG R01968; MetaNetX MNXR102038

56. adenylate kinase (Inorganic triphosphate) (ADK2), EC 2.7.4.3
   AMP + triphosphate(5-) <-> ADP + Diphosphate  (cytosol)
   Genes: WP_002356223.1 or HMPREF9506_RS08150
   MetaNetX MNXR480

57. Ribonucleoside-Diphosphate Reductase (UDP) (RNDR4), EC 1.17.4.1
   Reduced thioredoxin + UDP -> dUDP + H2O + Oxidized thioredoxin  (cytosol)
   Genes: HMPREF9506_RS07220 and (HMPREF9506_RS16420 or HMPREF9506_RS07215) and HMPREF9506_RS07225
   KEGG R02018; MetaNetX MNXR104066

58. ribonucleoside-triphosphate reductase (ATP) (RNTR1), EC 1.17.4.2
   ATP + Reduced thioredoxin -> dATP + H2O + Oxidized thioredoxin  (cytosol)
   Genes: HMPREF9506_RS17125
   KEGG R02014; MetaNetX MNXR104070

59. ribonucleoside-triphosphate reductase (GTP) (RNTR2), EC 1.17.4.2
   GTP + Reduced thioredoxin -> dGTP + H2O + Oxidized thioredoxin  (cytosol)
   Genes: HMPREF9506_RS17125
   KEGG R02020; MetaNetX MNXR104073

60. Sulfate Adenylyltransferase (SADT), EC 2.7.7.4
   ATP + H+ + sulfate -> 5-adenylyl sulfate(2-) + Diphosphate  (cytosol)
   Genes: 749503.3.2901_11.peg
   KEGG R00529; MetaNetX MNXR104240

61. Thymidine Kinase (ATP:Thymidine) (TMDK1), EC 2.7.1.145, 2.7.1.21
   ATP + Thymidine -> ADP + dTMP + H+  (cytosol)
   Genes: WP_002387135.1 or HMPREF9506_RS13865
   KEGG R01567; MetaNetX MNXR104885

62. UMP Kinase (UMPK), EC 2.7.4.14, 2.7.4.22, 2.7.4.4
   ATP + UMP <-> ADP + UDP  (cytosol)
   Genes: (WP_002356223.1 or HMPREF9506_RS08150) or (WP_002387147.1 or HMPREF9506_RS12505 or HMPREF9506_RS04000 or WP_002354915.1)
   KEGG R00158; MetaNetX MNXR105118

63. Adenylosuccinate Synthase (ADSS), EC 6.3.4.4
   L-aspartate + GTP + IMP -> N6-(1,2-Dicarboxyethyl)-AMP + GDP + 2 H+ + phosphate  (cytosol)
   Genes: 749503.3.1046.peg
   Rhea 15756; KEGG R01135; MetaNetX MNXR95495

64. ITPcytidine 5-phosphotransferase (CYTDK3), EC 2.7.4.14
   Cytidine + ITP(3-) -> CMP + H+ + IDP(3-)  (cytosol)
   Genes: WP_002357612.1 or HMPREF9506_RS16155
   MetaNetX MNXR73711

65. Nucleoside-Diphosphate Kinase (ATP:IDP) (NDPK9), EC 2.7.4.6
   ATP + IDP(3-) <-> ADP + ITP(3-)  (cytosol)
   Genes: HMPREF9506_RS10820 or WP_002381321.1
   Rhea 30350; KEGG R00722; MetaNetX MNXR101941

66. Deoxyadenosine Deaminase (DADA), EC 3.5.4.4
   2-deoxyadenosine + H2O + H+ -> Deoxyinosine + Ammonium  (cytosol)
   Genes: HMPREF9506_RS08400 or WP_002387501.1
   Rhea 28193; KEGG R02556; MetaNetX MNXR97076

67. Deoxyadenosine Kinase (DADNK), EC 2.7.1.145, 2.7.1.74, 2.7.1.76
   ATP + 2-deoxyadenosine -> ADP + dAMP(2-) + H+  (cytosol)
   Genes: HMPREF9506_RS11630 and (HMPREF9506_RS11630 or WP_002355594.1)
   Rhea 23455; KEGG R02089; MetaNetX MNXR97079

68. 5-Nucleotidase (dAMP) (NTD6), EC 3.1.3.5, 3.1.3.89
   dAMP(2-) + H2O -> 2-deoxyadenosine + phosphate  (cytosol)
   Genes: WP_002399507.1 or HMPREF9506_RS08900
   Rhea 29374; KEGG R02088; MetaNetX MNXR102036

69. Guanylate Kinase (GMP:ATP) (GK1), EC 2.7.4.8
   ATP + GMP <-> ADP + GDP  (cytosol)
   Genes: (HMPREF9506_RS04000 or HMPREF9506_RS12505 or WP_002354915.1 or WP_002387147.1) or (HMPREF9506_RS04000 or HMPREF9506_RS12505 or WP_002354915.1 or WP_002387147.1)
   Rhea 20783; KEGG R00332; MetaNetX MNXR100144

70. GMP Reductase (GMPR), EC 1.7.1.7
   GMP + 2 H+ + NADPH -> IMP + NADP+ + Ammonium  (cytosol)
   Genes: 749503.3.2720.peg
   Rhea 17188; KEGG R01134; MetaNetX MNXR100382

71. IMP Dehydrogenase (IMPD), EC 1.1.1.205
   H2O + IMP + NAD+ -> H+ + NADH + Xanthosine 5-phosphate  (cytosol)
   Genes: 749503.3.1114_19.peg or 749503.3.910_19.peg
   Rhea 11711; KEGG R01130; MetaNetX MNXR100830

72. GMP Synthase (GMPS2), EC 6.3.5.2
   ATP + L-glutamine + H2O + Xanthosine 5-phosphate -> AMP + L-glutamate + GMP + 2 H+ + Diphosphate  (cytosol)
   Genes: 749503.3.20_17.peg
   Rhea 11683; KEGG R01231; MetaNetX MNXR100384

73. 5-Nucleotidase (GMP) (NTD9), EC 3.1.3.5
   GMP + H2O -> Guanosine + phosphate  (cytosol)
   Genes: HMPREF9506_RS08900 or WP_002399507.1
   Rhea 27717; KEGG R01227; MetaNetX MNXR100381

74. Guanosine ribohydrolase (GNNUC), EC 3.2.2.1
   Guanosine + H2O -> Guanine + D-ribose  (cytosol)
   Genes: HMPREF9506_RS09460 or WP_002379714.1
   MetaNetX MNXR69180

75. 5-Nucleotidase (XMP) (NTD10), EC 3.1.3.5
   H2O + Xanthosine 5-phosphate -> phosphate + xanthosine  (cytosol)
   Genes: HMPREF9506_RS08900 or WP_002399507.1
   Rhea 28533; KEGG R02719; MetaNetX MNXR102029

76. Xanthosine hydrolase (XTSNH), EC 3.2.2.8
   H2O + xanthosine -> D-ribose + Xanthine  (cytosol)
   Genes: WP_002379714.1 or HMPREF9506_RS09460
   MetaNetX MNXR70077

Genes: HMPREF9506_RS14145, HMPREF9506_RS08900, WP_002399838.1, HMPREF9506_RS18150, WP_002386644.1, 749503.3.855_17.peg, WP_002356223.1, HMPREF9506_RS08150, HMPREF9506_RS16480, HMPREF9506_RS10060, WP_002387006.1, HMPREF9506_RS16875, WP_002356449.1, 749503.3.1046.peg, HMPREF9506_RS05115, HMPREF9506_RS12020, WP_002355702.1, WP_002357612.1, HMPREF9506_RS16155, HMPREF9506_RS08400, WP_002387501.1, HMPREF9506_RS11630, WP_002355594.1, WP_002354915.1, HMPREF9506_RS04000, HMPREF9506_RS12505, WP_002387147.1, HMPREF9506_RS17175, WP_002356366.1, HMPREF9506_RS13865, WP_002387135.1, HMPREF9506_RS08335, HMPREF9506_RS08340, WP_002356165.1, HMPREF9506_RS08390, WP_002356180.1, WP_002359338.1, 749503.3.2720.peg, 749503.3.20_17.peg, HMPREF9506_RS09460, WP_002379714.1, HMPREF9506_RS13795, 749503.3.1114_19.peg, 749503.3.910_19.peg, HMPREF9506_RS10820, WP_002381321.1, 749503.3.1366_16.peg, WP_002399507.1, WP_002357101.1, HMPREF9506_RS07220, HMPREF9506_RS07215, HMPREF9506_RS16420, HMPREF9506_RS07225, HMPREF9506_RS17125, 749503.3.2901_11.peg, 749503.3.2370_20.peg